One subsystem of Model Exported from COBRA Toolbox (emilpaulitz/PCM), a genome-scale metabolic model of an organism or community that the file does not name: 22 reactions and 10 genes.

- D-Ribose 5-phosphate -> Ribulose 5-phosphate in the chloroplast. D-ribose-5-phosphate aldose-ketose-isomerase (EC 5.3.1.6), encoded by ATTsu_0_3G13950.
- Ribulose 5-phosphate -> D-Ribose 5-phosphate in the chloroplast. D-ribose-5-phosphate aldose-ketose-isomerase (reversible) (EC 5.3.1.6), encoded by ATTsu_0_3G13950.
- D-Ribose 5-phosphate + alpha,beta-Dihydroxyethyl-TPP -> ThPP, Thiamine pyrophosphate + 2 H+, proton + Sedoheptulose 7-phosphate in the chloroplast. D-sedoheptulose-7-phosphate:thiamin diphosphate glycolaldehydetransferase (reversible) (EC 2.2.1.1), encoded by ATTsu_0_2G44480.
- ThPP, Thiamine pyrophosphate + 2 H+, proton + Xylulose 5-phosphate -> Glyceraldehyde 3-phosphate + alpha,beta-Dihydroxyethyl-TPP in the chloroplast. D-xylulose-5-phosphate:thiamin diphosphate glycolaldehydetransferase; (EC 2.2.1.1), encoded by ATTsu_0_2G44480.
- Glyceraldehyde 3-phosphate + alpha,beta-Dihydroxyethyl-TPP -> ThPP, Thiamine pyrophosphate + 2 H+, proton + Xylulose 5-phosphate in the chloroplast. D-xylulose-5-phosphate:thiamin diphosphate glycolaldehydetransferase; (reversible) (EC 2.2.1.1), encoded by ATTsu_0_2G44480.
- ThPP, Thiamine pyrophosphate + 2 H+, proton + Xylulose 5-phosphate -> Glyceraldehyde 3-phosphate + alpha,beta-Dihydroxyethyl-TPP in the chloroplast. D-xylulose-5-phosphate:thiamin diphosphate glycolaldehydetransferase; (EC 2.2.1.1), encoded by ATTsu_0_3G55980.
- Glyceraldehyde 3-phosphate + alpha,beta-Dihydroxyethyl-TPP -> ThPP, Thiamine pyrophosphate + 2 H+, proton + Xylulose 5-phosphate in the chloroplast. D-xylulose-5-phosphate:thiamin diphosphate glycolaldehydetransferase; (reversible) (EC 2.2.1.1), encoded by ATTsu_0_3G55980.
- ThPP, Thiamine pyrophosphate + 2 H+, proton + Sedoheptulose 7-phosphate -> D-Ribose 5-phosphate + alpha,beta-Dihydroxyethyl-TPP in the chloroplast. D-sedoheptulose-7-phosphate:thiamin diphosphate glycolaldehydetransferase (EC 2.2.1.1), encoded by ATTsu_0_2G44480.
- D-Ribose 5-phosphate + alpha,beta-Dihydroxyethyl-TPP -> ThPP, Thiamine pyrophosphate + 2 H+, proton + Sedoheptulose 7-phosphate in the chloroplast. D-sedoheptulose-7-phosphate:thiamin diphosphate glycolaldehydetransferase (reversible) (EC 2.2.1.1), encoded by ATTsu_0_3G55980.
- ThPP, Thiamine pyrophosphate + 2 H+, proton + Sedoheptulose 7-phosphate -> D-Ribose 5-phosphate + alpha,beta-Dihydroxyethyl-TPP in the chloroplast. D-sedoheptulose-7-phosphate:thiamin diphosphate glycolaldehydetransferase (EC 2.2.1.1), encoded by ATTsu_0_3G55980.
- 2 H+, proton + beta-D-glucose 6-phosphate -> alpha-D-Glucose 6-phosphate in the chloroplast. alpha-D-Glucose 6-phosphate ketol-isomerase (reversible) (EC 5.3.1.9), encoded by ATTsu_0_4G31750.
- alpha-D-Glucose 6-phosphate -> 2 H+, proton + beta-D-glucose 6-phosphate in the chloroplast. alpha-D-Glucose 6-phosphate ketol-isomerase (EC 5.3.1.9), encoded by ATTsu_0_4G31750.
- 2 H+, proton + Glyceraldehyde 3-phosphate + Sedoheptulose 7-phosphate -> D-Fructose 6-phosphate + Erythrose 4-phosphate in the chloroplast. sedoheptulose-7-phosphate:D-glyceraldehyde-3-phosphate glyceronetransferase (EC 2.2.1.2), encoded by ATTsu_0_5G21260.
- D-Fructose 6-phosphate -> alpha-D-Glucose 6-phosphate in the chloroplast. alpha-D-Glucose 6-phosphate ketol-isomerase (reversible) (EC 5.3.1.9), encoded by ATTsu_0_4G31750.
- alpha-D-Glucose 6-phosphate -> D-Fructose 6-phosphate in the chloroplast. alpha-D-Glucose 6-phosphate ketol-isomerase (EC 5.3.1.9), encoded by ATTsu_0_4G31750.
- D-Fructose 6-phosphate + Erythrose 4-phosphate -> 2 H+, proton + Glyceraldehyde 3-phosphate + Sedoheptulose 7-phosphate in the chloroplast. sedoheptulose-7-phosphate:D-glyceraldehyde-3-phosphate glyceronetransferase (reversible) (EC 2.2.1.2), encoded by ATTsu_0_5G21260.
- NADP+ + beta-D-glucose 6-phosphate -> NADPH + H+, proton + Glucono-delta-lactone-6-phosphate in the chloroplast. beta-D-glucose-6-phosphate:NADP+ 1-oxoreductase (EC 1.1.1.49), encoded by ATTsu_0_1G18230.
- NADP+ + beta-D-glucose 6-phosphate -> NADPH + H+, proton + Glucono-delta-lactone-6-phosphate in the chloroplast. beta-D-glucose-6-phosphate:NADP+ 1-oxoreductase (EC 1.1.1.49), encoded by ATTsu_0_1G32490.
- NADP+ + beta-D-glucose 6-phosphate -> NADPH + H+, proton + Glucono-delta-lactone-6-phosphate in the chloroplast. beta-D-glucose-6-phosphate:NADP+ 1-oxoreductase (EC 1.1.1.49), encoded by ATTsu_0_5G20970.
- NADP+ + beta-D-glucose 6-phosphate -> NADPH + H+, proton + Glucono-delta-lactone-6-phosphate in the chloroplast. beta-D-glucose-6-phosphate:NADP+ 1-oxoreductase (EC 1.1.1.49), encoded by ATTsu_0_5G36170.
- Xylulose 5-phosphate -> Ribulose 5-phosphate in the chloroplast. D-Ribulose-5-phosphate 3-epimerase (reversible) (EC 5.1.3.1), encoded by ATTsu_0_5G60160.
- Ribulose 5-phosphate -> Xylulose 5-phosphate in the chloroplast. D-Ribulose-5-phosphate 3-epimerase (EC 5.1.3.1), encoded by ATTsu_0_5G60160.

Genes: ATTsu_0_3G13950, ATTsu_0_5G60160, ATTsu_0_1G18230, ATTsu_0_1G32490, ATTsu_0_5G20970, ATTsu_0_5G36170, ATTsu_0_4G31750, ATTsu_0_2G44480, ATTsu_0_3G55980, ATTsu_0_5G21260

Subsystem: Oxidative phosphate pentose cycle